Gut microbiome atlas model msp_0377: Tyrosine metabolism
Organism: Bacteroides barnesiae (metagenomic species pangenome msp_0377)
3 reactions.
The model file names no subsystems; reactions are grouped by the subsystem or pathway that their identifiers have in BiGG, VMH, KEGG or MetaCyc, so a group may be only a fragment of its pathway.

1. 3-Fumarylpyruvate acylhydrolase, EC 3.7.1.5
   H2O + 3-Fumarylpyruvate → Pyruvate + H+ + Fumarate  (cytosol)

2. 4-Hydroxyphenylacetate:CoA ligase (AMP-forming), EC 6.2.1.30, 6.2.1.-
   ATP + CoA + H+ + 4-Hydroxyphenylacetate → PPi + AMP + 4-Hydroxyphenylacetyl-CoA  (cytosol)

3. 3,4-Dihydroxyphenylethyleneglycol:NAD+ oxidoreductase, EC 1.1.1.1
   NADH + H+ + 3,4-Dihydroxymandelaldehyde → NAD + 3,4-Dihydroxyphenylethyleneglycol  (cytosol)